One subsystem of 2259133.3 (emmamglass/ProbioticsAndWomensHealth), a genome-scale metabolic model of Mesosutterella multiformis: 6 reactions and 8 genes.
The model file names no subsystems; reactions are grouped by the subsystem or pathway that their identifiers have in BiGG, VMH, KEGG or MetaCyc, so a group may be only a fragment of its pathway.
The model names genes by KEGG entries, such as lzh:D1B17_12095. These are probably homologs, not this organism's own genes.

1. Protein-N(pai)-phosphohistidine:sugar N(pai)-phosphotransferase, EC 2.7.1.69
   beta-D-Mannose + Protein N-pros-phosphohistidine <=> D-mannose-6-phosphate + Protein histidine  (cytosol)
   Genes: lzh:D1B17_12095

2. D-Mannose 6-phosphate 1,6-phosphomutase, EC 5.4.2.8
   D-Mannose1-phosphate <=> D-mannose-6-phosphate  (cytosol)
   Genes: sutk:FG381_07145

3. Mannose-1-Phosphate Guanylyltransferase, EC 2.7.7.13
   D-Mannose1-phosphate + GTP => PPi + GDP-mannose  (cytosol)
   Genes: cohn:KCTCHS21_11690 or pis:Pisl_1489 or ful:C4N20_04100

4. D-Allose-6-Phosphate Aldose-Ketose-Isomerase, EC 5.3.1.-
   D-Allose 6-phosphate <=> Allulose 6-phosphate  (cytosol)
   Genes: pcay:FRD00_24375

5. L-Fuculose-1-Phosphate Lactaldehyde-Lyase, EC 4.1.2.17
   L-Fuculose1-phosphate <=> L-Lactaldehyde + Glycerone-phosphate  (cytosol)
   Genes: thk:CCZ27_14300

6. D-Fructose 1-phosphate D-glyceraldehyde-3-phosphate-lyase, EC 4.1.2.13
   D-fructose-1-phosphate <=> Glycerone-phosphate + D-Glyceraldehyde  (cytosol)
   Genes: sutk:FG381_06510

Subsystem: Fructose and mannose metabolism